pair2_40-160GAP (csiro/PLUM): Reactions with no subsystem (part 1 of 2)
Organism: Pseudomonas aeruginosa PAO1
253 reactions and 294 genes.

- 2-Deoxy-D-gluconate + NAD+ -> 3-Dehydro-2-deoxy-D-gluconate + H+ + NADH in the cytosol. 2-deoxy-D-gluconate 3-dehydrogenase, encoded by atuG or PA4098 or PA4079 or rhlG.
- 2 2-Nitropropane + O2 <-> 2 Acetone + 2 H+ + 2 Nitrite in the cytosol. 2-Nitropropane Dioxygenase, encoded by PA1024.
- 4 H+ + 3 NADH + Nitrite -> H2O + 3 NAD+ + Ammonium hydroxide in the cytosol. assimilatory nitrite reductase, encoded by nirB and nirD.
- H+ + Ammonium hydroxide <-> H2O + Ammonium in the cytosol. NH4OH dissociation, no gene assigned.
- 3-aminopropanaldehyde + H2O + NAD+ -> beta-Alanine + H+ + NADH in the cytosol. 3-aminopropanaldehyde dehydrogenase, encoded by PA5312.
- L-Alanine + Malonate semialdehyde <-> beta-Alanine + Pyruvate in the cytosol. beta-alanine--pyruvate transaminase, encoded by PA0132.
- 1.5 3-Phospho-D-glycerate + 3.7 Acetyl-CoA + 1.1 2-Oxoglutarate + 41.3 ATP + 0.4 D-Erythrose 4-phosphate + 0.1 D-Fructose 6-phosphate + 0.1 Glyceraldehyde 3-phosphate + 0.2 D-Glucose 6-phosphate + 3.5 NAD+ + 18.2 NADPH + 1.8 Oxaloacetate + 0.5 Phosphoenolpyruvate + 2.8 Pyruvate + 0.9 alpha-D-Ribose 5-phosphate -> 41.3 ADP + 3.7 CoA + 9 H+ + 3.5 NADH + 18.2 NADP+ + 41.3 Phosphate in the cytosol. Biomass reaction for E coli precursor (core) growth, no gene assigned. Closed in the default model.
- (2-Aminoethyl)phosphonate + Pyruvate <-> L-Alanine + Phosphonoacetaldehyde in the cytosol. 2-aminoethylphosphonate:pyruvate aminotransferase, encoded by phnW.
- 0.045754 5-Methyltetrahydrofolate + 0.007686 Pseudomonas aeruginosa LPS core + KDO2-lipidA + 4.5e-05 Acetyl-CoA + 0.446559 L-Alanine + 0.000915 AMP + 0.25714 L-Arginine + 0.20955 L-Asparagine + 0.20955 L-Aspartate + 41.8483 ATP + 9.6e-05 cardiolipin + 5e-06 CoA + 0.1153 CTP + 0.079612 L-Cysteine + 0.022602 dATP + 0.023243 dCTP + 0.023243 dGTP + 0.022602 dTTP + 4.5e-05 FAD + 0.22877 L-Glutamine + 0.22877 L-Glutamate + 0.532577 Glycine + 0.140922 Glycogen C6H10O5 + 0.185761 GTP + 41.6918 H2O + 0.082357 L-Histidine + 0.252562 L-Isoleucine + 0.391654 L-Leucine + 0.298316 L-Lysine + 0.133601 L-Methionine + 0.001967 NAD+ + 4.5e-05 NADH + 0.000118 NADP+ + 0.000366 NADPH + 0.001462 phosphatidylethanolamine + 0.025256 Peptidoglycan subunit of Escherichia coli + 0.000353 phosphatidylglycerol + 0.161054 L-Phenylalanine + 1e-06 Protoheme + 0.192166 L-Proline + 3.9e-05 phosphatidylserine + 0.032027 Putrescine + 0.18759 L-Serine + 0.006405 Spermidine + 2e-06 Succinyl-CoA + 0.220534 L-Threonine + 0.049414 L-Tryptophan + 0.119875 L-Tyrosine + 0.002745 UDPglucose + 0.124451 UTP + 0.367862 L-Valine -> 41.6918 ADP + 41.6914 H+ + 41.6936 Phosphate + 0.668191 Diphosphate in the cytosol. Pseudomonas biomass w/ heme, no gene assigned.
- L-Alanine -> D-Alanine in the cytosol. alanine racemase (irreversible), encoded by dadX.
- D-Alanine + H2O + O2 -> Hydrogen peroxide + Ammonium + Pyruvate in the cytosol. D-amino acid oxidase, encoded by PA0534 or PA1489 or PA1567 or PA3456 or PA5309 or PA4548 or PA1028 or PA1918 or dauA or hcnC or PA1267 or PA1565 or PA3424 or PA5145 or PA2776.
- L-Cystathionine + H2O <-> L-Homocysteine + Ammonium + Pyruvate in the cytosol. cystathionine b-lyase reversible, encoded by PA0400.
- Glycine betaine + L-Homocysteine <-> N,N-Dimethylglycine + L-Methionine in the cytosol. glycine betaine transmethylase, encoded by gbt.
- 2-Oxoglutarate + L-Methionine <-> 2-keto-4-methylthiobutyrate + L-Glutamate in the cytosol. tyrosine transaminase, encoded by phhC or PA3139.
- 2-keto-4-methylthiobutyrate + L-Tyrosine -> 3-(4-hydroxyphenyl)-2-oxopropanoate + L-Methionine in the cytosol. 2-keto-4-methylthiobutyrate transamination, encoded by PA3139.
- 2-keto-4-methylthiobutyrate + L-Glutamine -> 4-carbamoyl-2-oxobutanate + L-Methionine in the cytosol. 2-keto-4-methylthiobutyrate transamination, encoded by PA3139.
- L-2,4-Diaminobutanoate + 2-Oxoglutarate <-> L-Aspartate 4-semialdehyde + L-Glutamate in the cytosol. L-2,4-diaminobutyrate:2-ketoglutarate 4-aminotransferase, PvdH, encoded by pvdH.
- L-Glutamate + Pyridoxal 5'-phosphate -> 2-Oxoglutarate + Pyridoxamine 5'-phosphate in the cytosol. Glutamine transaminase, encoded by glyA2 or glyA1.
- 2-Oxoglutarate + delta-aminovalerate -> L-Glutamate + glutarate semialdehyde + 2 H+ in the cytosol. delta-aminovalerate aminotransferase, no gene assigned.
- 2-Oxoglutarate + L-Aspartate <-> L-Glutamate + Oxaloacetate in the cytosol. aspartate transaminase, encoded by aruH.
- ATP + L-Cysteine + L-Glutamate -> ADP + gamma-L-Glutamyl-L-cysteine + H+ + Phosphate in the cytosol. glutamate-cysteine ligase, encoded by gshA.
- H+ + Oxaloacetate -> CO2 + Pyruvate in the cytosol. oxaloacetate decarboxylase;, encoded by PA5435.
- glutarate semialdehyde + H2O + NAD+ -> Glutarate + 2 H+ + NADH in the cytosol. glutarate-semialdehyde dehydrogenase, no gene assigned.
- ATP + CoA + Glutarate -> ADP + Glutaryl-CoA + Phosphate in the cytosol. glutaryl-coa synthetase, no gene assigned.
- FAD + Glutaryl-CoA + H+ -> trans-But-2-enoyl-CoA + CO2 + FADH2 in the cytosol. glutaryl-CoA dehydrogenase, encoded by gcdH.
- 2-Oxoglutarate + CoA + NAD+ -> CO2 + NADH + Succinyl-CoA in the cytosol. 2-oxoglutarate dehydrogenase, encoded by lpd3 and sucA and sucB.
- 3-Oxoadipate + Succinyl-CoA <-> 3-Oxoadipyl-CoA + Succinate in the cytosol. 3-oxoadipate CoA-transferase, encoded by dhcA and dhcB.
- CoA + 3-Oxoadipyl-CoA -> Acetyl-CoA + Succinyl-CoA in the cytosol. 3-oxoadipyl-CoA thiolase, encoded by pcaF.
- 2 Acetyl-CoA -> Acetoacetyl-CoA + CoA in the cytosol. acetyl-CoA C-acetyltransferase, encoded by atoB.
- 2-Methyl-3-acetoacetyl-CoA + CoA <-> Acetyl-CoA + Propanoyl-CoA in the cytosol. acetyl-CoA C-acyltransferase (2-Methyl-3-acetoacetyl-CoA), encoded by PA1736.
- Acetyl-CoA + L-Homoserine <-> O-Acetyl-L-homoserine + CoA in the cytosol. Acetyl-CoA:L-homoserine O-acetyltransferase, encoded by metX.
- O-Acetyl-L-homoserine + L-Cysteine -> Acetate + L-Cystathionine + H+ in the cytosol. O-acetylhomoserine lysase (L-cysteine), encoded by PA0400.
- Acetyl-CoA + Phosphate -> Acetyl phosphate + CoA in the cytosol. phosphotransacetylase, encoded by pta.
- L-Alanine + H+ + Pimeloyl-CoA <-> 8-Amino-7-oxononanoate + CO2 + CoA in the cytosol. 8-amino-7-oxononanoate synthase, encoded by bioF.
- 8-Amino-7-oxononanoate + S-Adenosyl-L-methionine <-> S-Adenosyl-4-methylthio-2-oxobutanoate + 7,8-Diaminononanoate in the cytosol. adenosylmethionine-8-amino-7-oxononanoate transaminase, encoded by bioA.
- ATP + CO2 + 7,8-Diaminononanoate <-> ADP + Dethiobiotin + 3 H+ + Phosphate in the cytosol. dethiobiotin synthase, encoded by bioD.
- Pseudomonas aeruginosa LPS core precursor 7 + KDO2-lipidA + L-Alanine + Carbamoyl phosphate -> Pseudomonas aeruginosa LPS core + KDO2-lipidA + H2O + Phosphate in the cytosol. Pseudomonas aeruginosa LPS lumped L-ala and CONH2 addition reaction, no gene assigned.
- Pseudomonas aeruginosa LPS core + KDO2-lipidA + Rha-(a1,2)-Rha-(a1,3)-Rha-(a1,3)-Rha-(a1,3)-N-acetylglucosamine pyrophosphorylundecaprenol -> Pseudomonas aeruginosa A-band lipopolysaccharide + Undecaprenyl diphosphate in the cytosol. Pseudomonas aeruginosa LPS A-band synthesis, no gene assigned.
- Pseudomonas aeruginosa LPS core + KDO2-lipidA + Man(2NAc3N)(3,-CH3C=NH)A-(beta1,4)-Man(2NAc3NAc)A-(beta1,3)-Fuc2NAc-PP-Undecaprenyl -> Pseudomonas aeruginosa B-band lipopolysaccharide + Undecaprenyl diphosphate in the cytosol. Pseudomonas aeruginosa LPS B band synthesis, encoded by wzx and wzy and wzz.
- H2O + Phosphonoacetaldehyde -> Acetaldehyde + Phosphate in the cytosol. 2-phosphonoacetaldehyde hydrolase, encoded by phnX.
- Ethanol + Ubiquinone-8 <-> Acetaldehyde + Ubiquinol-8 in the cytosol. alcohol dehydrogenase (ethanol, ubq8), encoded by adhA or (exaA and exaB).
- Acetaldehyde + Glycine -> L-Threonine in the cytosol. glycine hydroxymethyltransferase, encoded by glyA1 or glyA2 or glyA3.
- CoA + L-Threonine -> Acetyl-CoA + Glycine + H2 in the cytosol. Threonine dehydrogenase, encoded by PA2188 or PA4097 or fdhA or PA2119 or PA2158 or PA4153.
- L-Serine + 5,6,7,8-Tetrahydrofolate <-> Glycine + H2O + 5,10-Methylenetetrahydrofolate in the cytosol. glycine hydroxymethyltransferase, encoded by glyA1 or glyA2 or glyA3.
- 1-Carboxyvinyl carboxyphosphonate + 0.5 H2 -> 3-(Hydrohydroxyphosphoryl)pyruvate + CO2 in the cytosol. carboxyphosphonoenolpyruvate phosphonomutase, encoded by prpB.
- 3-Demethylubiquinone-9 + S-Adenosyl-L-methionine <-> S-Adenosyl-L-homocysteine + H+ + ubiquinone-9 in the cytosol. 3-demethylubiquinone-9 3-methyltransferase, encoded by ubiG.
- (R)-3-Hydroxybutanoate + NAD+ <-> Acetoacetate + H+ + NADH in the cytosol. 3-hydroxybutyrate dehydrogenase, encoded by bdhA.
- Acetoacetate + ATP + CoA -> Acetoacetyl-CoA + AMP + Diphosphate in the cytosol. acetoacetyl-CoAsynthetase, encoded by PA1997.
- (6R)-6-(L-erythro-1,2-Dihydroxypropyl)-5,6,7,8-tetrahydro-4a-hydroypterin <-> (6R)-6-(L-erythro-1,2-Dihydroxypropyl)-7,8-dihydro-6H-pterin + H2O in the cytosol. 4a-hydroxytetrahydrobiopterin dehydratase;, encoded by phhB.
- 4-Hydroxyphenylacetate + H+ + NADH + O2 <-> 3,4-Dihydroxyphenylacetate + H2O + NAD+ in the cytosol. 4-hydroxyphenylacetate 3-monooxygenase, encoded by hpaA and hpaC.
- 3,4-Dihydroxyphenylacetate + O2 <-> 5-Carboxymethyl-2-hydroxymuconate semialdehyde + 2 H+ in the cytosol. homoprotocatechuate 2,3-dioxygenase, encoded by hpcB.
- 5-Carboxymethyl-2-hydroxymuconate semialdehyde + H2O + NAD+ <-> 5-Carboxymethyl-2-hydroxymuconate + H+ + NADH in the cytosol. 5-carboxy-2-hydroxymuconate semialdehyde dehydrogenase, encoded by hpcC.
- Acetyl-ACP + H+ + Malonyl-[acyl-carrier protein] -> acyl carrier protein + Acetoacetyl-ACP + CO2 in the cytosol. Acyl-[acyl-carrier-protein]:malonyl-[acyl-carrier-protein] C-acyltransferase (decarboxylating), encoded by PA5174 or fabF1 or fabB.
- Acetoacetyl-ACP + H+ + NADPH -> (3R)-3-Hydroxybutanoyl-[acyl-carrier protein] + NADP+ in the cytosol. (3R)-3-Hydroxybutanoyl-[acyl-carrier protein]:NADP+ oxidoreductase, encoded by PA1827 or PA4148 or PA4162 or PA3106 or PA3106 or PA4786 or PA5524 or fabG.
- (3R)-3-Hydroxybutanoyl-[acyl-carrier protein] -> But-2-enoyl-[acyl-carrier protein] + H2O in the cytosol. (3R)-3-Hydroxybutanoyl-[acyl-carrier-protein] hydro-lyase, encoded by fabA or fabZ.
- But-2-enoyl-[acyl-carrier protein] + H+ + NADH -> Butyryl-[acyl-carrier protein] + NAD+ in the cytosol. Butyryl-[acyl-carrier protein]:malonyl-CoA C-acyltransferase, encoded by fabI.
- Butyryl-[acyl-carrier protein] + H+ + Malonyl-[acyl-carrier protein] -> 3-Oxohexanoyl-[acyl-carrier protein] + acyl carrier protein + CO2 in the cytosol. Butyryl-[acyl-carrier protein]:malonyl-[acyl-carrier-protein]C-acyltransferase (decarboxylating), encoded by fabB.
- 3-Oxohexanoyl-[acyl-carrier protein] + H+ + NADPH -> (R)-3-Hydroxyhexanoyl-[acp] + NADP+ in the cytosol. (3R)-3-Hydroxyhexanoyl-[acyl-carrier-protein]:NADP+ oxidoreductase, encoded by fabG or PA1827 or PA4148 or PA4162 or PA3106 or PA3106 or PA4786 or PA5524.
- (R)-3-Hydroxyhexanoyl-[acp] -> trans-Hex-2-enoyl-[acp] + H2O in the cytosol. (3R)-3-Hydroxybutanoyl-[acyl-carrier-protein] hydro-lyase, encoded by fabA or fabZ.
- trans-Hex-2-enoyl-[acp] + H+ + NADH -> Hexanoyl-[acyl-carrier protein] + NAD+ in the cytosol. Hexanoyl-[acyl-carrier protein]:malonyl-CoA C-acyltransferase, encoded by fabI.
- H+ + Hexanoyl-[acyl-carrier protein] + Malonyl-[acyl-carrier protein] -> 3-Oxooctanoyl-[acyl-carrier protein] + acyl carrier protein + CO2 in the cytosol. Hexanoyl-[acyl-carrier protein]:malonyl-[acyl-carrier-protein] C-acyltransferase, encoded by fabB.
- 3-Oxooctanoyl-[acyl-carrier protein] + H+ + NADPH -> (R)-3-Hydroxyoctanoyl-[acyl-carrier protein] + NADP+ in the cytosol. (3R)-3-Hydroxyoctanoyl-[acyl-carrier-protein]:NADP+ oxidoreductase, encoded by fabG or PA1827 or PA4148 or PA4162 or PA3106 or PA3106 or PA4786 or PA5524.
- (R)-3-Hydroxyoctanoyl-[acyl-carrier protein] -> trans-Oct-2-enoyl-[acp] + H2O in the cytosol. ((3R)-3-Hydroxybutanoyl-[acyl-carrier-protein] hydro-lyase, encoded by fabA or fabZ.
- trans-Oct-2-enoyl-[acp] + H+ + NADH -> NAD+ + Octanoyl-[acyl-carrier protein] in the cytosol. Octanoyl-[acyl-carrier protein]:malonyl-CoA C-acyltransferase, encoded by fabI.
- H+ + Malonyl-[acyl-carrier protein] + Octanoyl-[acyl-carrier protein] -> 3-Oxodecanoyl-[acyl-carrier protein] + acyl carrier protein + CO2 in the cytosol. Octanoyl-[acyl-carrier protein]:malonyl-[acyl-carrier-protein]   C-acyltransferase (decarboxylating), encoded by fabB.
- 3-Oxodecanoyl-[acyl-carrier protein] + H+ + NADPH -> (3R)-3-Hydroxydecanoyl-[acyl-carrier protein] + NADP+ in the cytosol. (3R)-3-Hydroxydecanoyl-[acyl-carrier-protein]:NADP+ oxidoreductase, encoded by rhlG or PA1827 or PA4148 or PA4162 or PA3106 or PA3106 or PA4786 or PA5524 or fabG.
- 3-Oxodecanoyl-[acyl-carrier protein] + H+ + NADPH <-> (3R)-3-Hydroxydecanoyl-[acyl-carrier protein] + NADP+ in the cytosol. (3R)-3-Hydroxydecanoyl-[acyl-carrier-protein]:NADP+ oxidoreductase, encoded by fabA.
- (3R)-3-Hydroxydecanoyl-[acyl-carrier protein] + UDP-N-acetyl-D-glucosamine -> acyl carrier protein + UDP-3-O-(3OH-C10:0)-N-acetylglucosamine in the cytosol. acyl-[acyl-carrier-protein]-UDP-N-acetylglucosamine O-acyltransferase, encoded by lpxA.
- UDP-3-O-(3OH-C10:0)-N-acetylglucosamine + H2O -> UDP-3-O-(3OH-C10:0)-D-glucosamine + Acetate in the cytosol. UDP-3-0-acyl N-acetylglucosamine deacetylase, encoded by lpxC.
- (R)-3-Hydroxydodecanoyl-[acyl-carrier protein] + UDP-3-O-(3OH-C10:0)-D-glucosamine -> acyl carrier protein + UDP-2-NH-(3OH-C12:0),3-O-(3OH-C10:0)glucosamine + H+ in the cytosol. Pseudomonas UDP-3-O-(acyl)glucosamine acyltransferase, encoded by lpxD.
- Pseudomonas aeruginosa Lipid X + UDP-2-NH-(3OH-C12:0),3-O-(3OH-C10:0)glucosamine -> Pseudomonas Lipid A Disaccharide + H+ + UDP in the cytosol. pseudomonas Lipid A disaccaride synthase, encoded by lpxB.
- Pseudomonas Lipid A Disaccharide + ATP -> Pseudomonas aeruginosa Lipid A precursor + ADP + H+ in the cytosol. Pseudomonas Tetraacyldisaccharide 4'kinase, encoded by lpxK.
- 2-hydroxydodecanoyl-[acyl-carrier protein] + Pseudomonas aeruginosa Lipid A precursor + Dodecanoyl-ACP (n-C12:0ACP) -> 2 acyl carrier protein + Pseudomonas aeruginosa Lipid A in the cytosol. Pseudomonas Lipid A Reaction, encoded by PA0011 or PA3242.
- Pseudomonas aeruginosa Lipid A + CMP-3-deoxy-D-manno-octulosonate -> Pseudomonas aeruginosa KDO-lipidA + CMP + H+ in the cytosol. 3-deoxy-D-manno-octulosonic acid transferase, encoded by waaA.
- Pseudomonas aeruginosa Lipid A precursor + 2 Dodecanoyl-ACP (n-C12:0ACP) -> 2 acyl carrier protein + Pseudomonas aeruginosa Lipid A in the cytosol. Pseudomonas lipid A reaction 2, encoded by PA3242.
- UDP-2-NH-(3OH-C12:0),3-O-(3OH-C10:0)glucosamine + H2O -> Pseudomonas aeruginosa Lipid X + 2 H+ + UMP in the cytosol. UDP-sugar hydrolase, no gene assigned.
- (3R)-3-Hydroxydecanoyl-[acyl-carrier protein] + CoA -> (S)-3-Hydroxydecanoyl-CoA + acyl carrier protein in the cytosol. rhamnosyltransferase chain A, encoded by rhlA.
- 2 (S)-3-Hydroxydecanoyl-CoA -> beta-hydroxydecanoyl-beta-hydroxydecanoyl-S-CoA + CoA in the cytosol. poly(3-hydroxyalkanoic acid) synthase, encoded by phaC1 or phaC2.
- beta-hydroxydecanoyl-beta-hydroxydecanoyl-S-CoA + H2O -> 3-hydroxydecanoyl-3-hydroxydecanoate + CoA in the cytosol. unknown enzyme, no gene assigned.
- 3-hydroxydecanoyl-3-hydroxydecanoate + dTDP-4-dehydro-6-deoxy-L-mannose + H+ -> dTDP + L-rhamnosyl-3-hydroxydecanoyl-3-hydroxydecanoate in the cytosol. rhamnosyltransferase chain B, encoded by rhlB.
- dTDP-4-dehydro-6-deoxy-L-mannose + H+ + L-rhamnosyl-3-hydroxydecanoyl-3-hydroxydecanoate -> dTDP + L-rhamnosyl-Lrhamnosyl-3-hydroxydecanoyl-3-hydroxydecanoate in the cytosol. rhamnosyltransferase 2, encoded by rhlC.
- 3-Oxodecanoyl-[acyl-carrier protein] + Anthranilate + H+ -> acyl carrier protein + CO2 + H2O + 2-heptyl-4-quinolone in the cytosol. HHQ synthesis, encoded by pqsA and pqsB and pqsC and pqsD.
- FADH2 + 2-heptyl-4-quinolone + O2 -> FAD + H2O + 2-heptyl-3-hydroxy-4-quinolone in the cytosol. probable FAD-dependent monooxygenase, encoded by pqsH.
- S-Adenosyl-L-methionine + Butyryl-[acyl-carrier protein] -> 5-Methylthioadenosine + acyl carrier protein + H+ + N-butyryl-L-homoserine lactone in the cytosol. N-butyryl-L-homoserine lactone synthase, encoded by rhlI.
- H2O + N-butyryl-L-homoserine lactone -> Butyrate + H+ + homoserine lactone in the cytosol. C4-homoserine lactone acylase, encoded by pvdQ.
- H2O + homoserine lactone -> L-Homoserine in the cytosol. homoserine lactonase, no gene assigned.
- Adenosyl cobyrinate diamide + 4 ATP + 4 L-Glutamine + 4 H2O -> adenosyl-cobyric acid + 4 ADP + 4 L-Glutamate + 4 H+ + 4 Phosphate in the cytosol. adenosylcobyric acid synthase, encoded by cobQ.
- Chorismate + L-Glutamine -> 2-amino-2-deoxyisochorismic acid + L-Glutamate in the cytosol. phenazine-1-carboxylic acid synthesis, step 1, encoded by phzE1 or phzE2.
- 2-amino-2-deoxyisochorismic acid + H2O -> trans-2,3-dihydro-3-hydroxyanthranilic acid + H+ + Pyruvate in the cytosol. phenazine-1-carboxylic acid synthesis, step 2, encoded by phzD1 or phzD2.
- 2 trans-2,3-dihydro-3-hydroxyanthranilic acid -> CO2 + 2 H2O + 4 H+ + phenazine-1-carboxylic acid in the cytosol. phenazine-1-carboxylic acid synthesis, step 3, encoded by (phzA2 and phzB2 and phzC2 and phzF2 and phzG2) or (phzA1 and phzB1 and phzC1 and phzF1 and phzG1).
- H+ + NADH + O2 + phenazine-1-carboxylic acid -> 1-hydroxyphenazine + CO2 + H2O + NAD+ in the cytosol. 1-hydroxyphenazine synthase, encoded by phzS.
- S-Adenosyl-L-methionine + phenazine-1-carboxylic acid -> 5-methylphenazine-1-carboxylic acid betaine + S-Adenosyl-L-homocysteine in the cytosol. probable phenazine-specific methyltransferase, encoded by phzM.
- 5-methylphenazine-1-carboxylic acid betaine + H+ + NADH + O2 -> CO2 + H2O + NAD+ + pyocyanin in the cytosol. pyocyanin synthesis, encoded by phzS.
- ATP + L-Glutamine + H2O + phenazine-1-carboxylic acid -> AMP + L-Glutamate + 2 H+ + phenazine-1-carboxamide + Diphosphate in the cytosol. phenazine-1-carboxamide synthetase, encoded by phzH.
- Agmatine + H2O -> N-Carbamoylputrescine + H+ + Ammonia in the cytosol. agmatine deiminase, encoded by aguA.
- N-Carbamoylputrescine + H2O + H+ -> CO2 + Ammonia + Putrescine in the cytosol. N-carbamoylputrescine amidohydrolase, encoded by aguB.
- 2 GDP-D-mannuronate -> Alginate + 2 GDP in the cytosol. Poly(beta-d-mannuronate) lyase precursor, encoded by alg44 and alg8.
- Alginate -> Epimerized Alginate Dimer in the cytosol. alginate-c5-mannuronan-epimerase, encoded by algG and algK and algX.
- Acetyl-ACP + Epimerized Alginate Dimer -> acyl carrier protein + Acetylated Alginate in the cytosol. alginate o-acetyltransferase, encoded by algF and algI and algJ.
- P1,P4-Bis(5'-adenosyl) tetraphosphate + H2O <-> 2 ADP + 2 H+ in the cytosol. Ap4A hydrolase, reversible, encoded by apaH.
- L-Arginine + H2O <-> L-Citrulline + H+ + Ammonia in the cytosol. arginine deiminase, encoded by arcA.
- Arsenate + glutaredoxin (reduced) <-> Arsenite + glutaredoxin (disulfide) in the cytosol. arsenate reductase, encoded by PA0950.
- L-Aspartate + Dihydroxyacetone phosphate + FAD -> FADH2 + 2 H2O + H+ + Phosphate + Quinolinate in the cytosol. L-aspartate oxidase, encoded by nadA and nadB.
- Betaine aldehyde + H2O + NAD+ -> Glycine betaine + 2 H+ + NADH in the cytosol. betaine-aldehyde dehydrogenase, encoded by PA4073 or PA5312 or PA1027 or PA3504 or PA4189 or betB or PA0219 or exaC or PA4022 or PA4899 or PA2125.
- Benzoate + 2 H+ + NADH + O2 -> cis-1,2-dihydroxycyclohexa-3,5-diene-1-carboxylate + NAD+ in the cytosol. Benzoate dioxygenase (complex), encoded by xylX and xylY and xylZ.
- alpha-Oxo-benzeneacetic acid <-> Benzaldehyde + CO2 in the cytosol. benzoylformate decarboxylase, encoded by mdlC.
- (R,R)-2,3-Butanediol + NAD+ <-> (R)-Acetoin + H+ + NADH in the cytosol. (R,R)-butanediol dehydrogenase, encoded by PA4153.
- ATP + Biotin + H+ -> Biotinyl-5'-AMP + Diphosphate in the cytosol. Biotin:CoA ligase (AMP-forming), encoded by birA.
- Catechol + O2 -> cis,cis-muconate in the cytosol. Catechol 1,2-dioxygenase, encoded by catA.
- 2,5-Dihydro-5-oxofuran-2-acetate <-> H+ + cis,cis-Hexadienedioate in the cytosol. Muconate cycloisomerase, encoded by catB.
- 2,5-Dihydro-5-oxofuran-2-acetate <-> 5-Oxo-4,5-dihydrofuran-2-acetate in the cytosol. Muconolactone delta-isomerase, encoded by catC.
- 2-Carboxy-2,5-dihydro-5-oxofuran-2-acetate + H+ <-> 5-Oxo-4,5-dihydrofuran-2-acetate + CO2 in the cytosol. 4-carboxymuconolactone decarboxylase, encoded by pcaC or PA4486.
- 5-Oxo-4,5-dihydrofuran-2-acetate + H2O <-> 3-Oxoadipate + H+ in the cytosol. 3-oxoadipate enol-lactonase, encoded by pcaD.
- ATP + CO2 + Ammonium -> ADP + Carbamoyl phosphate + 2 H+ in the cytosol. Carbamate kinase, encoded by arcC.
- 2 S-Adenosyl-L-methionine + Coproporphyrinogen III + 2 ferrodoxin (oxidized form 4:2) + 2 NADPH -> 2 CO2 + 2 5'-Deoxyadenosine + 2 ferrodoxin (reduced form 4:2) + 2 H+ + 2 L-Methionine + 2 NADP+ + Protoporphyrinogen IX in the cytosol. Oxygen Independent coproporphyrinogen-III oxidase, encoded by hemN.
- Protoporphyrinogen IX -> 6 H+ + Protoporphyrin in the cytosol. protoporphyrinogen oxidase anaerobic, no gene assigned.
- 2 Ferrocytochrome c + Hydrogen peroxide + 2 H+ -> 2 Ferricytochrome c + 2 H2O in the cytosol. cytochrome-c peroxidase, encoded by ccpR.
- trans-Dec-2-enoyl-[acyl-carrier protein] + H+ + NADH -> Decanoyl-[acyl-carrier protein] + NAD+ in the cytosol. Decanoyl-[acyl-carrier protein]:malonyl-CoA  C-acyltransferase, encoded by fabI.
- Decanoyl-[acyl-carrier protein] + H+ + Malonyl-[acyl-carrier protein] -> 3-Oxododecanoyl-[acyl-carrier protein] + acyl carrier protein + CO2 in the cytosol. Decanoyl-[acyl-carrier protein]:malonyl-[acyl-carrier-protein] C-acyltransferase, encoded by fabB.
- 3-Oxododecanoyl-[acyl-carrier protein] + H+ + NADPH -> (R)-3-Hydroxydodecanoyl-[acyl-carrier protein] + NADP+ in the cytosol. 3R)-3-Hydroxydodecanoyl-[acyl-carrier-protein]:NADP+ oxidoreductase, encoded by fabG or PA1827 or PA4148 or PA4162 or PA3106 or PA3106 or PA4786 or PA5524.